AGORA2 Streptococcus agalactiae FSL S3 654: Alanine and aspartate metabolism
Organism: Streptococcus agalactiae FSL S3 654
8 reactions and 8 genes.

reaction | equation | compartment | EC | gene rule | PMID
ALAR: Alanine Racemase | L-alanine <-> D-alanine | cytosol | 5.1.1.1 | 1154773.3.82.peg | -
ALAALA: D-alanine--D-alanine ligase (EC 6.3.2.4) | 2 D-alanine + ATP -> ADP + D-Alanyl-D-alanine + proton + hydrogenphosphate | cytosol | 6.3.2.4 | - | -
NACASPAH: N-Acetyl-L-Aspartate Amidohydrolase | N-acetyl-L-aspartate(2-) + Water -> Acetate + L-aspartate | cytosol | 3.5.1.15 | SAG0009_RS0100360 | -
ARGSS: Argininosuccinate Synthase | L-aspartate + ATP + L-citrulline -> AMP + N(omega)-(L-Arginino)succinate + proton + Diphosphate | cytosol | 6.3.4.5 | 1154773.3.1836_23.peg | -
ARGSL: Argininosuccinate Lyase | N(omega)-(L-Arginino)succinate <-> L-arginine + Fumarate | cytosol | 4.3.2.1 | 1154773.3.1835_26.peg or 1154773.3.933_25.peg | -
ASNS2: asparagine synthetase | L-aspartate + ATP + Ammonium -> AMP + L-asparagine + proton + Diphosphate | cytosol | 6.3.1.1 | 1154773.3.1230.peg | -
r0127: L-Asparagine Amidohydrolase / Cyanoamino Acid Metabolism / Nitrogen Metabolism Ec:3.5.1.1 Ec:3.5.1.38 | L-asparagine + Water -> L-aspartate + Ammonium | cytosol | 3.5.1.38 | 1154773.3.77_15.peg | -
ASPTA: Aspartate Transaminase | 2-Oxoglutarate + L-aspartate <-> L-glutamate + Oxaloacetate | cytosol | 2.6.1.1 | 1154773.3.1334.peg | -

Genes: 1154773.3.82.peg, 1154773.3.1835_26.peg, 1154773.3.933_25.peg, 1154773.3.1836_23.peg, 1154773.3.1230.peg, 1154773.3.1334.peg, SAG0009_RS0100360, 1154773.3.77_15.peg